# Phosphotransferase system (PTS) - Bacillus mycoides KBAB4
KEGG pathway bwe02060
Organism: Bacillus mycoides KBAB4 (Prokaryotes > Bacteria > Bacilli > Bacillus)
Genes are placed on KEGG's reference pathway by orthology. The organism may not use every step.
Class: Environmental Information Processing > Membrane transport

The phosphoenolpyruvate (PEP)-dependent phosphotransferase system (PTS) is a major mechanism used by bacteria for uptake of carbohydrates, particularly hexoses, hexitols, and disaccharides, where the source of energy is from PEP. The PTS consists of two general components, enzyme I (EI) and histidine phosphocarrier protein (HPr), and of membrane-bound sugar specific permeases (enzymes II). Each enzyme II (EII) complex consists of one or two hydrophobic integral membrane domains (domains C and D) and two hydrophilic domains (domains A and B). EII complexes may exist as distinct proteins or as a single multidomain protein. The PTS catalyzes the uptake of carbohydrates and their conversion into their respective phosphoesters during transport. There are four successive phosphoryl transfers in the PTS. Initial autophosphorylation of EI, using PEP as a substrate, is followed by transfer of the phosphoryl group from EI to HPr. EIIA catalyzes the self-phosphoryl transfer from HPr after which the phosphoryl group is transferred to histidine or cysteine residues of EIIB. The sugar is transported through the membrane-bound EIIC and is phosphorylated by the appropriate sugar-specific EIIB.

Interactions and regulation (reference wiring, genes placed by orthology)
- Key: -> activation, -| inhibition, => induced expression, =| repressed expression, --- binding, -+- dissociation, ..> indirect effect, -/- lost interaction, ... state change.
- BcerKBAB4_3877 [ptsI] -> BcerKBAB4_3878 [ptsH] (phosphorylation)
- BcerKBAB4_3878 [ptsH] -> BcerKBAB4_5118 [crr]; BcerKBAB4_0418 [nagE]; BcerKBAB4_0733 [scrA]; the complex of BcerKBAB4_0544 [treB] + BcerKBAB4_5118 [crr]; the complex of BcerKBAB4_5006 [celB] group (BcerKBAB4_5006 [celB], BcerKBAB4_5003 [celB], BcerKBAB4_2270 [celB], BcerKBAB4_0704 [celB]) + BcerKBAB4_5004 [celA] group (BcerKBAB4_5004 [celA], BcerKBAB4_5007 [celA], BcerKBAB4_2269 [celA], BcerKBAB4_0703 [celA]) + BcerKBAB4_5005 [celC]/BcerKBAB4_0702 [celC]/BcerKBAB4_5002 [celC]; BcerKBAB4_3879 [ptsG] (phosphorylation)
- BcerKBAB4_5118 [crr] is linked to D-Glucose 6-phosphate (relation type not given)
- BcerKBAB4_3879 [ptsG] is linked to D-Glucose 6-phosphate (relation type not given)
- BcerKBAB4_0418 [nagE] is linked to N-Acetyl-D-glucosamine 6-phosphate (relation type not given)
- BcerKBAB4_5118 [crr] is linked to Maltose 6'-phosphate/D-Glucose 6-phosphate (relation type not given)
- BcerKBAB4_0733 [scrA] is linked to Sucrose 6-phosphate (relation type not given)
- BcerKBAB4_5118 [crr] is linked to Arbutin 6-phosphate/Salicin 6-phosphate/6-Phospho-beta-D-glucosyl-(1,4)-D-glucose (relation type not given)
- BcerKBAB4_5118 [crr] is linked to N-Acetylmuramic acid 6-phosphate (relation type not given)
- The complex of BcerKBAB4_0544 [treB] + BcerKBAB4_5118 [crr] is linked to alpha,alpha'-Trehalose 6-phosphate (relation type not given)
- The complex of BcerKBAB4_5006 [celB] group + BcerKBAB4_5004 [celA] group + BcerKBAB4_5005 [celC]/BcerKBAB4_0702 [celC]/BcerKBAB4_5002 [celC] is linked to N,N'-Diacetylchitobiose 6'-phosphate/6-Phospho-beta-D-glucosyl-(1,4)-D-glucose (relation type not given)
- BcerKBAB4_3878 [ptsH] -> BcerKBAB4_3482 [fruA] (phosphorylation)
- D-Glucose is linked to BcerKBAB4_5118 [crr] (relation type not given)
- BcerKBAB4_3483 [fruK] is linked to beta-D-Fructose 1,6-bisphosphate (relation type not given)
- N-Acetyl-D-glucosamine is linked to BcerKBAB4_0418 [nagE] (relation type not given)
- Maltose/D-Glucose is linked to BcerKBAB4_5118 [crr] (relation type not given)
- D-Glucose/D-Glucoside is linked to BcerKBAB4_3879 [ptsG] (relation type not given)
- Sucrose is linked to BcerKBAB4_0733 [scrA] (relation type not given)
- Arbutin/Salicin/Cellobiose is linked to BcerKBAB4_5118 [crr] (relation type not given)
- alpha,alpha-Trehalose is linked to the complex of BcerKBAB4_0544 [treB] + BcerKBAB4_5118 [crr] (relation type not given)
- N-Acetylmuramate is linked to BcerKBAB4_5118 [crr] (relation type not given)
- Cellobiose/Chitobiose is linked to the complex of BcerKBAB4_5006 [celB] group + BcerKBAB4_5004 [celA] group + BcerKBAB4_5005 [celC]/BcerKBAB4_0702 [celC]/BcerKBAB4_5002 [celC] (relation type not given)

Genes
- BcerKBAB4_3877: phosphoenolpyruvate-protein phosphotransferase [K08483; EC 2.7.3.9]
- BcerKBAB4_3878: Phosphotransferase system, phosphocarrier protein HPr [K02784]
- BcerKBAB4_3879: PTS system, glucose-specific IIBC subunit [K20118; EC 2.7.1.199]
- BcerKBAB4_5118: PTS system, glucose subfamily, IIA subunit [K02777; EC 2.7.1.-]
- BcerKBAB4_0418: PTS system, N-acetylglucosamine-specific IIBC subunit [K02804; EC 2.7.1.193]
- BcerKBAB4_0353: PTS system, IIBC subunit [K20108; EC 2.7.1.208]
- BcerKBAB4_0733: phosphotransferase system EIIC [K02810; EC 2.7.1.211]
- BcerKBAB4_0544: PTS system, trehalose-specific IIBC subunit [K02819; EC 2.7.1.201]
- BcerKBAB4_5005: phosphotransferase system PTS lactose/cellobiose-specific IIA subunit [K02759; EC 2.7.1.196, 2.7.1.205]
- BcerKBAB4_0702: phosphotransferase system PTS lactose/cellobiose-specific IIA subunit [K02759; EC 2.7.1.196, 2.7.1.205]
- BcerKBAB4_5002: phosphotransferase system PTS lactose/cellobiose-specific IIA subunit [K02759; EC 2.7.1.196, 2.7.1.205]
- BcerKBAB4_5004: phosphotransferase system lactose/cellobiose-specific IIB subunit [K02760; EC 2.7.1.196, 2.7.1.205]
- BcerKBAB4_5007: PTS system, lactose/cellobiose family IIB subunit [K02760; EC 2.7.1.196, 2.7.1.205]
- BcerKBAB4_2269: phosphotransferase system lactose/cellobiose-specific IIB subunit [K02760; EC 2.7.1.196, 2.7.1.205]
- BcerKBAB4_0703: phosphotransferase system lactose/cellobiose-specific IIB subunit [K02760; EC 2.7.1.196, 2.7.1.205]
- BcerKBAB4_5006: PTS system, lactose/cellobiose family IIC subunit [K02761]
- BcerKBAB4_5003: PTS system, lactose/cellobiose family IIC subunit [K02761]
- BcerKBAB4_2270: PTS system, lactose/cellobiose family IIC subunit [K02761]
- BcerKBAB4_0704: PTS system, lactose/cellobiose family IIC subunit [K02761]
- BcerKBAB4_3482: PTS system, fructose subfamily, IIC subunit [K02770; EC 2.7.1.202]
- BcerKBAB4_3483: 1-phosphofructokinase [K00882; EC 2.7.1.56]
